One subsystem of Automatically generated from KEGG database (eljungqvist/eciGEL), a genome-scale metabolic model of an organism or community that the file does not name: 4 reactions and 2 genes.

1. ATP:L-aspartate 4-phosphotransferase, EC 2.7.2.4
   ATP + L-Aspartate => ADP + 4-Phospho-L-aspartate  (cytosol)
   Genes: IB49_16615
   Note: Included by getKEGGModelForOrganism (using HMMs)

2. ATP:L-aspartate 4-phosphotransferase (reversible), EC 2.7.2.4
   ADP + 4-Phospho-L-aspartate => ATP + L-Aspartate  (cytosol)
   Genes: IB49_16615
   Note: Included by getKEGGModelForOrganism (using HMMs)

3. ATP:L-aspartate 4-phosphotransferase, EC 2.7.2.4
   ATP + L-Aspartate => ADP + 4-Phospho-L-aspartate  (cytosol)
   Genes: IB49_08370
   Note: Included by getKEGGModelForOrganism (using HMMs)

4. ATP:L-aspartate 4-phosphotransferase (reversible), EC 2.7.2.4
   ADP + 4-Phospho-L-aspartate => ATP + L-Aspartate  (cytosol)
   Genes: IB49_08370
   Note: Included by getKEGGModelForOrganism (using HMMs)

Subsystem: Glycine, serine and threonine metabolism, Monobactam biosynthesis, Cysteine and methionine metabolism, Lysine biosynthesis